Organism: Mus musculus
Category: Metabolic

Summary:
A triglyceride (TG, triacylglycerol, TAG, or triacylglyceride) is an ester derived from glycerol and three fatty acids. Triglycerides are the main constituents of body fat in humans and other animals, as well as vegetable fat. They are also present in the blood to enable the bidirectional transference of adipose fat and blood glucose from the liver, and are a major component of human skin oils (Wikipedia). De novo biosynthesis of triglycerides is also known as the phosphatidic acid pathway, and it is mainly associated with the liver and adipose tissue. All membrane-localized enzymes are coloured dark green in the image. First, dihydroxyacetone phosphate (or glycerone phosphate) from glycolysis is used by the cytosolic enzyme glycerol-3-phosphate dehydrogenase [NAD(+)] to synthesize sn-glycerol 3-phosphate. Second, the mitochondrial outer membrane enzyme glycerol-3-phosphate acyltransferase esterifies an acyl-group to the sn-1 position of sn-glycerol 3-phosphate to form 1-acyl-sn-glycerol 3-phosphate (lysophosphatidic acid or LPA). The next three steps are localized to the endoplasmic reticulum membrane. The enzyme 1-acyl-sn-glycerol-3-phosphate acyltransferase converts LPA into phosphatidic acid (1,2-diacyl-sn-glycerol 3-phosphate) by esterifying an acyl-group to the sn-2 position of the glycerol backbone. Next, magnesium-dependent phosphatidate phosphatase catalyzes the conversion of phosphatidic acid into diacylglycerol. Last, the enzyme diacylglycerol O-acyltransferase synthesizes triacylglycerol from diacylglycerol and a fatty acyl-CoA.

Reactions and transport:
1. NADH + Dihydroxyacetone phosphate + Hydrogen Ion => NAD + Glycerol 3-phosphate; enzyme: Glycerol-3-phosphate dehydrogenase [NAD(+)], cytoplasmic (Gpd1)
2. Anteisoheneicosanoyl-CoA + Glycerol 3-phosphate => Coenzyme A + LPA(a-21:0/0:0); enzyme: Glycerol-3-phosphate acyltransferase 1, mitochondrial (Gpam)
3. Transport: LPA(a-21:0/0:0) [Mitochondrial Outer Membrane] => LPA(a-21:0/0:0) [Endoplasmic Reticulum Membrane]
4. Isododecanoyl-CoA + LPA(a-21:0/0:0) => Coenzyme A + PA(a-21:0/i-12:0); enzyme: 1-acyl-sn-glycerol-3-phosphate acyltransferase beta (Agpat2)
5. Water + PA(a-21:0/i-12:0) => DG(a-21:0/i-12:0/0:0) + Phosphate; enzyme: Phosphatidate phosphatase LPIN1 (Lpin1)
6. Isotetracosanoyl-CoA + DG(a-21:0/i-12:0/0:0) => Coenzyme A + TG(a-21:0/i-12:0/i-24:0); enzyme: Diacylglycerol O-acyltransferase 1 (Dgat1)

Linked pathways:
Glycolysis via Dihydroxyacetone phosphate

Proteins:
Diacylglycerol O-acyltransferase 1 (Dgat1, Q9Z2A7); Glycerol-3-phosphate acyltransferase 1, mitochondrial (Gpam, Q61586); Phosphatidate phosphatase LPIN1 (Lpin1, Q91ZP3); 1-acyl-sn-glycerol-3-phosphate acyltransferase beta (Agpat2, Q8K3K7); Glycerol-3-phosphate dehydrogenase [NAD(+)], cytoplasmic (Gpd1, P13707)

Metabolites:
Anteisoheneicosanoyl-CoA; Coenzyme A; DG(a-21:0/i-12:0/0:0); Dihydroxyacetone phosphate; Glycerol 3-phosphate; Hydrogen Ion; Isododecanoyl-CoA; Isotetracosanoyl-CoA; LPA(a-21:0/0:0); NAD; NADH; PA(a-21:0/i-12:0); Phosphate; TG(a-21:0/i-12:0/i-24:0); Water

Pathway: De Novo Triacylglycerol Biosynthesis TG(a-21:0/i-12:0/i-24:0) (SMP0103287, PW104327)